Thiamine metabolism in Cyanobium gracile (strain ATCC 27147 / PCC 6307)
Subsystem of Path2Models BMID000000142603, a genome-scale metabolic model of Cyanobium gracile (strain ATCC 27147 / PCC 6307). It holds 7 reactions and 9 genes.
The model assigns no subsystems; reactions are grouped by the KEGG pathway of their KEGG reaction, so a group may be only a fragment of its pathway. Arrows are two-way because the pipeline did not curate directions.

- 2-iminoacetate <-> glycine in the intracellular. glycine oxidase (EC 1.4.3.19), encoded by Cyagr_2741.
- L-cysteine zwitterion + [Enzyme]-cysteine <-> L-alanine zwitterion + [Enzyme]-S-sulfanylcysteine in the intracellular. L-cysteine:[ThiI] sulfurtransferase (EC 2.8.1.7), encoded by Cyagr_0579 or Cyagr_1033 or Cyagr_1532 or Cyagr_2855.
- 4-amino-5-hydroxymethyl-2-methylpyrimidine <-> 5-amino-1-(5-phosphonato-D-ribosyl)imidazol-3-ium in the intracellular. R03472, encoded by Cyagr_2202.
- H(+) + 2-Methyl-4-amino-5-hydroxymethylpyrimidine diphosphate + 4-methyl-5-(2-phosphonatooxyethyl)thiazole(2-) <-> diphosphate(3-) + thiamine(1+) monophosphate(2-) in the intracellular. 2-methyl-4-amino-5-hydroxymethylpyrimidine-diphosphate:4-methyl-5-(2-phosphoethyl)-thiazole 2-methyl-4-aminopyridine-5-methenyltransferase (EC 2.5.1.3), encoded by Cyagr_1237.
- ATP + thiamine(1+) monophosphate(2-) <-> ADP + Thiamine diphosphate in the intracellular. ATP:thiamin-phosphate phosphotransferase (EC 2.7.4.16), encoded by Cyagr_2331.
- H2O + Thiamine diphosphate <-> H(+) + thiamine(1+) monophosphate(2-) + phosphate in the intracellular. Thiamin diphosphate phosphohydrolase (EC 3.6.1.15), encoded by Cyagr_2331.
- H(+) + pyruvate + D-glyceraldehyde 3-phosphate <-> CO(2) + 1-deoxy-D-xylulose 5-phosphate(2-) in the intracellular. 1-Deoxy-D-xylulose-5-phosphate pyruvate-lyase (carboxylating) (EC 2.2.1.7), encoded by Cyagr_0625.